One subsystem of Halo_GEM_v1 (Halo-GEM), a genome-scale metabolic model of an organism that the file does not name: 19 reactions and 18 genes.

reaction | equation | compartment | EC | gene rule | PMID
UDP-N-acetylglucosamine acyltransferase | HMA + UDP-N-acetyl-alpha-D-glucosamine <=> Acyl carrier protein + UDP-3-O-[(3R)-3-hydroxymyristoyl]-N-acetyl-alpha-D-glucosamine | cytosol | 2.3.1.129 | TD01GL000535 and TD01GL002266 | -
UDP-3-O-acetylglucosamine deacetylase | UDP-3-O-[(3R)-3-hydroxymyristoyl]-N-acetyl-alpha-D-glucosamine + H2O => acetate + UDP-3-O-(3-hydroxymyristoyl)-alpha-D-glucosamine | cytosol | 3.5.1.108 | TD01GL002295 | -
UDP-3-O-(3-hydroxymyristoyl)glucosamine acyltransferase | HMA + UDP-3-O-(3-hydroxymyristoyl)-alpha-D-glucosamine => Acyl carrier protein + UDP-2-N,3-O-bis[(3R)-3-hydroxytetradecanoyl]-alpha-D-glucosamine + H+ | cytosol | 2.3.1.191 | TD01GL000533 | -
UDP-sugar hydrolase | UDP-2-N,3-O-bis[(3R)-3-hydroxytetradecanoyl]-alpha-D-glucosamine + H2O => lipid X + 2 H+ + UMP | cytosol | 3.6.1.54 | TD01GL001742 | -
Lipid A disaccaride synthase | lipid X + UDP-2-N,3-O-bis[(3R)-3-hydroxytetradecanoyl]-alpha-D-glucosamine => lipid A disaccharide (E. coli) + H+ + UDP | cytosol | 2.4.1.182 | TD01GL000536 | -
Tetraacyldisaccharide 4'kinase | ATP + lipid A disaccharide (E. coli) => ADP + lipid IVA + H+ | cytosol | 2.7.1.130 | TD01GL002282 | -
3-deoxy-D-manno-octulosonic acid transferase | CMP-3-deoxy-beta-D-manno-octulosonate + lipid IVA => CMP + alpha-Kdo-(2rarr6)-lipid IVA + H+ | cytosol | 2.4.99.12 | TD01GL000019 | -
3-deoxy-D-manno-octulosonic acid transferase | CMP-3-deoxy-beta-D-manno-octulosonate + alpha-Kdo-(2rarr6)-lipid IVA => CMP + alpha-Kdo-(2->4)-alpha-Kdo-(2->6)-lipid IVA + H+ | cytosol | 2.4.99.13 | TD01GL000019 | -
Endotoxin Synthesis (palmitoleoyl ACP) | alpha-Kdo-(2->4)-alpha-Kdo-(2->6)-lipid IVA + Cis-hexadec-9-enoyl-[acyl-carrier protein] (n-C16:1) => Acyl carrier protein + KDO(2)-lipid IV(A) with palmitoleoyl | cytosol | - | TD01GL002921 | -
Sedoheptulose 7-phosphate isomerase | Sedoheptulose7-phosphate => D-glycero-D-manno-heptose 7-phosphate | cytosol | 5.3.1.28 | TD01GL002314 | -
D-glycero-D-manno-heptose 7-phosphate kinase | ATP + D-glycero-D-manno-heptose 7-phosphate => ADP + H+ + D-Glycero-D-manno-heptose 1,7-bisphosphate | cytosol | - | TD01GL000018 | -
D-glycero-D-manno-heptose 1,7-bisphosphate phosphatase | H2O + D-Glycero-D-manno-heptose 1,7-bisphosphate => D-glycero-beta-D-manno-heptose 1-phosphate + phosphate | cytosol | - | TD01GL000005 | -
D-glycero-D-manno-hepose 1-phosphate adenyltransferase | ATP + D-glycero-beta-D-manno-heptose 1-phosphate + H+ => ADP-D-glycero-beta-D-manno-heptose + diphosphate | cytosol | 2.7.7.70 | TD01GL000018 | -
ADP-D-glycero-D-manno-heptose epimerase | ADP-D-glycero-beta-D-manno-heptose => ADP-L-glycero-beta-D-manno-heptose | cytosol | 5.1.3.20 | TD01GL000009 | -
Heptosyltransferase II (LPS core synthesis) | ADP-L-glycero-beta-D-manno-heptose + heptosyl-Kdo2-lipid A => ADP + (heptosyl)2-Kdo2-lipid A + H+ | cytosol | - | TD01GL000010 | -
3-deoxy -D-manno-octulosonic -acid 8-phosphate synthase | aldehydo-D-arabinose 5-phosphate + phosphoenolpyruvate + H2O => 3-deoxy-D-manno-octulosonate 8-phosphate + phosphate | cytosol | 2.5.1.55 | TD01GL000732 | -
3-deoxy-manno-octulosonate-8-phosphatase | 3-deoxy-D-manno-octulosonate 8-phosphate + H2O => 3-deoxy-alpha-D-manno-2-octulosonate + phosphate | cytosol | 3.1.3.45 | TD01GL002338 | -
3-deoxy-manno-octulosonate cytidylyltransferase | CTP + 3-deoxy-alpha-D-manno-2-octulosonate => CMP-3-deoxy-beta-D-manno-octulosonate + diphosphate | cytosol | 2.7.7.38 | TD01GL002280 | -
UDP-4''-ketopentose:UDP-4-amino-4-deoxy-L-arabinose aminotransferase | UDP-beta-L-threo-pentapyranos-4-ulose + L-glutamate <=> 2-oxoglutarate + UDP-4-amino-4-deoxy-beta-L-arabinopyranose | cytosol | 2.6.1.87 | TD01GL003259 | -

Genes: TD01GL000019, TD01GL001742, TD01GL000536, TD01GL002282, TD01GL002280, TD01GL002921, TD01GL000535, TD01GL002266, TD01GL000018, TD01GL000005, TD01GL002314, TD01GL000732, TD01GL002338, TD01GL000009, TD01GL000533, TD01GL002295, TD01GL003259, TD01GL000010

Subsystem: Lipopolysaccharide Biosynthesis / Recycling